blankName (saracardoso/Metabolic_Models): Bile acid biosynthesis (part 1 of 2)
Organism: Homo sapiens
230 reactions and 97 genes.

1. MAR01581, EC 1.14.13.17
   cholesterol + H+ + NADPH + O2 → 7alpha-hydroxycholesterol + H2O + NADP+  (endoplasmic reticulum)
   Genes: CYP7A1
   Evidence: PMID 1591235, 2106520, 7288293

2. MAR01584, EC 1.1.1.181
   7alpha-hydroxycholesterol + NAD+ → 7alpha-hydroxycholest-4-en-3-one + H+ + NADH  (endoplasmic reticulum)
   Genes: HSD3B7

3. MAR01589, EC 1.14.13.95
   7alpha-hydroxycholest-4-en-3-one + H+ + NADPH + O2 → 7alpha,12alpha-dihydroxycholest-4-en-3-one + H2O + NADP+  (endoplasmic reticulum)
   Genes: CYP8B1
   Evidence: PMID 1591235, 6806291 Closed in the default model.

4. MAR01590, EC 1.14.13.95
   7alpha-hydroxycholest-4-en-3-one + H+ + NADH + O2 → 7alpha,12alpha-dihydroxycholest-4-en-3-one + H2O + NAD+  (endoplasmic reticulum)
   Genes: CYP8B1 Closed in the default model.

5. Cholest-5-Ene-3Beta, 7Alpha-Diol:NAD+ 3-Oxidoreductase Bile Acid Biosynthesis (MAR02184), EC 1.1.1.181
   25-hydroxycholesterol + NADP+ ⇌ 7alpha-hydroxycholest-4-en-3-one + H+ + NADPH  (endoplasmic reticulum)
   Genes: HSD3B7
   Evidence: PMID 12679481

6. MAR01585, EC 1.1.1.181
   7alpha-hydroxycholesterol + NADP+ → 7alpha-hydroxycholest-4-en-3-one + H+ + NADPH  (endoplasmic reticulum)
   Genes: HSD3B7
   Evidence: PMID 12679481

7. MAR01595, EC 1.3.1.3, 1.3.99.6
   7alpha,12alpha-dihydroxycholest-4-en-3-one + H+ + NADPH → 7alpha,12alpha-dihydroxy-5beta-cholestan-3-one + NADP+  (cytosol)
   Genes: AKR1D1
   Evidence: PMID 7508385 Closed in the default model.

8. MAR01598, EC 1.1.1.50
   7alpha,12alpha-dihydroxy-5beta-cholestan-3-one + H+ + NADH → 5beta-cholestan-3alpha,7alpha,12alpha-triol + NAD+  (cytosol)
   Genes: AKR1C4
   Evidence: PMID 1591235, 3459552 Closed in the default model.

9. MAR01604, EC 1.14.13.15
   5beta-cholestan-3alpha,7alpha,12alpha-triol + H+ + NADPH + O2 → 5beta-cholestane-3alpha,7alpha,12alpha,26-tetrol + H2O + NADP+  (cytosol)
   Genes: CYP27A1
   Evidence: PMID 1591235, 271969, 4026854, 7077149 Closed in the default model.

10. MAR01608, EC 1.14.13.15
   5beta-cholestane-3alpha,7alpha,12alpha,26-tetrol + NAD+ → 3alpha,7alpha,12alpha-trihydroxy-5beta-cholestan-26-al + H+ + NADH  (cytosol)
   Genes: CYP27A1
   Evidence: PMID 1591235, 6338006 Closed in the default model.

11. MAR01611, EC 1.14.13.15
   3alpha,7alpha,12alpha-trihydroxy-5beta-cholestan-26-al + H2O + NAD+ → 3alpha,7alpha,12alpha-trihydroxy-5beta-cholestanate + 2 H+ + NADH  (cytosol)
   Genes: CYP27A1
   Evidence: PMID 1591235, 5723340, 5914340 Closed in the default model.

12. MAR01627, EC 6.2.1.7
   3alpha,7alpha,12alpha-trihydroxy-5beta-cholestanate + ATP + CoA → 25(R)THCA-CoA + AMP + PPi  (cytosol)
   Genes: SLC27A5 or SLC27A2
   Evidence: PMID 10479480, 10749848, 11980911

13. Aldehyde Dehydrogenase (NAD+) (MAR03815), EC 1.2.1.3
   3alpha,7alpha,12alpha-trihydroxy-5beta-cholestanate + 2 H+ + NADH → H2O + NAD+ + 3alpha,7alpha,12alpha-trihydroxy-5beta-cholestan-27-al  (cytosol)
   Genes: ALDH3A1 or ALDH9A1
   Evidence: PMID 1591235 Closed in the default model.

14. RE2626C (MAR03210)
   H2O + NADP+ + 3alpha,7alpha,12alpha-trihydroxy-5beta-cholestan-27-al → 3alpha,7alpha,12alpha-trihydroxy-5beta-cholestanate + 2 H+ + NADPH  (cytosol)
   Evidence: PMID 9210654, 9660774 Closed in the default model.

15. MAR01803, EC 1.14.13.15
   3alpha,7alpha,12alpha-trihydroxy-5beta-cholestan-26-al + H+ + NADH → 5beta-cholestane-3alpha,7alpha,12alpha,27-tetraol + NAD+  (cytosol)
   Genes: CYP27A1
   Evidence: PMID 9660774 Closed in the default model.

16. MAR01804, EC 1.14.13.-
   5beta-cholestane-3alpha,7alpha,12alpha,27-tetraol + H+ + NADPH + O2 → 5beta-cholestane-3alpha,7alpha,12alpha,27,27-pentaol + H2O + NADP+  (cytosol)
   Genes: CYP2E1 or CYP27A1
   Evidence: PMID 9210654, 9660774 Closed in the default model.

17. RE3252C (MAR03774)
   5beta-cholestane-3alpha,7alpha,12alpha,27,27-pentaol → H2O + 3alpha,7alpha,12alpha-trihydroxy-5beta-cholestan-27-al  (cytosol)
   Evidence: PMID 9210654, 9660774 Closed in the default model.

18. RE3251C (MAR03766)
   5beta-cholestane-3alpha,7alpha,12alpha,26-tetrol + H+ + NADPH + O2 → 5beta-cholestane-3alpha,7alpha,12alpha,27,27-pentaol + H2O + NADP+  (cytosol)
   Evidence: PMID 9210654, 9660774 Closed in the default model.

19. MAR01599, EC 1.1.1.50, 1.1.1.213
   7alpha,12alpha-dihydroxy-5beta-cholestan-3-one + H+ + NADPH → 5beta-cholestan-3alpha,7alpha,12alpha-triol + NADP+  (cytosol)
   Genes: AKR1C2 or AKR1C1 or AKR1C3 or AKR1C4
   Evidence: PMID 1591235, 3459552 Closed in the default model.

20. MAR01605, EC 1.14.13.15
   5beta-cholestan-3alpha,7alpha,12alpha-triol + H+ + NADPH + O2 → 5beta-cholestane-3alpha,7alpha,12alpha,26-tetrol + H2O + NADP+  (mitochondria)
   Genes: CYP27A1
   Evidence: PMID 1708392, 2019602, 9660774 Closed in the default model.

21. MAR01609, EC 1.14.13.15
   5beta-cholestane-3alpha,7alpha,12alpha,26-tetrol + NAD+ → 3alpha,7alpha,12alpha-trihydroxy-5beta-cholestan-26-al + H+ + NADH  (mitochondria)
   Genes: CYP27A1 Closed in the default model.

22. MAR01613, EC 1.14.13.15
   3alpha,7alpha,12alpha-trihydroxy-5beta-cholestan-26-al + NADH + O2 → 3alpha,7alpha,12alpha-trihydroxy-5beta-cholestanate + H2O + NAD+  (mitochondria)
   Genes: CYP27A1 Closed in the default model.

23. Aldehyde Dehydrogenase (NAD+) (MAR03817), EC 1.2.1.3
   3alpha,7alpha,12alpha-trihydroxy-5beta-cholestanate + 2 H+ + NADH → 3alpha,7alpha,12alpha-trihydroxy-5beta-cholestan-27-al + H2O + NAD+  (mitochondria)
   Genes: ALDH2 or ALDH1B1 or ALDH7A1
   Evidence: PMID 1591235 Closed in the default model.

24. MAR01806, EC 1.14.13.15
   3alpha,7alpha,12alpha-trihydroxy-5beta-cholestan-27-al + H+ + NADH → 5beta-cholestane-3alpha,7alpha,12alpha,27-tetraol + NAD+  (mitochondria)
   Genes: CYP27A1
   Evidence: PMID 9660774 Closed in the default model.

25. MAR01805, EC 1.14.13.-
   5beta-cholestane-3alpha,7alpha,12alpha,27-tetraol + H+ + NADPH + O2 → 5beta-cholestane-3alpha,7alpha,12alpha,27,27-pentaol + H2O + NADP+  (mitochondria)
   Genes: CYP2E1 or CYP27A1
   Evidence: PMID 9210654, 9660774 Closed in the default model.

26. MAR01807, EC 1.14.13.15
   3alpha,7alpha,12alpha-trihydroxy-5beta-cholestan-27-al + H2O → 5beta-cholestane-3alpha,7alpha,12alpha,27,27-pentaol  (mitochondria)
   Genes: CYP27A1
   Evidence: PMID 9210654, 9660774 Closed in the default model.

27. RE2626M (MAR03214)
   3alpha,7alpha,12alpha-trihydroxy-5beta-cholestan-27-al + H2O + NADP+ → 3alpha,7alpha,12alpha-trihydroxy-5beta-cholestanate + 2 H+ + NADPH  (mitochondria)
   Genes: CYP27A1
   Evidence: PMID 9210654, 9660774 Closed in the default model.

28. MAR01614, EC 1.14.13.15
   3alpha,7alpha,12alpha-trihydroxy-5beta-cholestan-26-al + NADPH + O2 → 3alpha,7alpha,12alpha-trihydroxy-5beta-cholestanate + H2O + NADP+  (mitochondria)
   Genes: CYP27A1
   Evidence: PMID 1708392, 9660774 Closed in the default model.

29. MAR01610, EC 1.14.13.15
   5beta-cholestane-3alpha,7alpha,12alpha,26-tetrol + NADP+ → 3alpha,7alpha,12alpha-trihydroxy-5beta-cholestan-26-al + H+ + NADPH  (mitochondria)
   Genes: CYP27A1
   Evidence: PMID 1708392, 9660774 Closed in the default model.

30. RE2625M (MAR03209), EC 1.14.13.67
   5beta-cholestane-3alpha,7alpha,12alpha,26-tetrol + NAD+ → 3alpha,7alpha,12alpha-trihydroxy-5beta-cholestan-27-al + H+ + NADH  (mitochondria)
   Genes: CYP27A1
   Evidence: PMID 9660774 Closed in the default model.

31. RE3251M (MAR03768)
   5beta-cholestane-3alpha,7alpha,12alpha,26-tetrol + H+ + NADPH + O2 → 5beta-cholestane-3alpha,7alpha,12alpha,27,27-pentaol + H2O + NADP+  (mitochondria)
   Genes: CYP27A1
   Evidence: PMID 9210654, 9660774 Closed in the default model.

32. MAR01624, EC 6.2.1.7
   3alpha,7alpha,12alpha-trihydroxy-5beta-cholestanate + ATP + CoA → 25(R)THCA-CoA + AMP + PPi  (endoplasmic reticulum)
   Genes: SLC27A5 or SLC27A2
   Evidence: PMID 10198260, 3183523, 8301225

33. MAR01625, EC 6.2.1.7
   3alpha,7alpha,12alpha-trihydroxy-5beta-cholestanate + ATP + CoA → 25(R)THCA-CoA + AMP + PPi  (peroxisome)
   Genes: SLC27A5 or SLC27A2

34. MAR01632, EC 5.1.99.4
   25(R)THCA-CoA → 25(S)THCA-CoA  (peroxisome)
   Genes: AMACR
   Evidence: PMID 11864182, 11060344, 10709654, 11060344, 11060344

35. MAR01638, EC 1.3.3.6, 1.17.99.-
   25(S)THCA-CoA + FADH2 + O2 → 3alpha,7alpha,12alpha-trihydroxy-5beta-cholest-24-enoyl-CoA + FAD + 2 H2O  (peroxisome)
   Genes: ACOX3 or ACOX1

36. MAR01642, EC 4.2.1.107
   3alpha,7alpha,12alpha-trihydroxy-5beta-cholest-24-enoyl-CoA + H2O → (24R,25R)3alpha,7alpha,12alpha,24-tetrahydroxy-5beta-cholestanoyl-CoA  (peroxisome)
   Genes: ACAA1 and EHHADH and HSD17B4
   Evidence: PMID 8902629

37. MAR01646, EC 1.1.1.35, 1.1.1.211
   (24R,25R)3alpha,7alpha,12alpha,24-tetrahydroxy-5beta-cholestanoyl-CoA + NAD+ → 3alpha,7alpha,12alpha-trihydroxy-5beta-24-oxocholestanoyl-CoA + H+ + NADH  (peroxisome)
   Genes: ACAA1 and EHHADH and HSD17B4
   Evidence: PMID 11330072

38. MAR01652, EC 2.3.1.176, 2.3.1.16
   3alpha,7alpha,12alpha-trihydroxy-5beta-24-oxocholestanoyl-CoA + CoA → choloyl-CoA + propanoyl-CoA  (peroxisome)
   Genes: ACAA1 or SCP2 or MYO5B
   Evidence: PMID 1121274, 11356164, 6378901

39. MAR01663, EC 3.1.2.27
   choloyl-CoA + H2O → cholate + CoA + H+  (peroxisome)
   Genes: ACOT8
   Evidence: PMID 11454857, 10944470, 10817395, 11673457

40. MAR01667, EC 2.3.1.65
   choloyl-CoA + taurine → CoA + taurocholate  (peroxisome)
   Genes: BAAT
   Evidence: PMID 10884298, 12239217, 12543708, 15026425, 3741411, 6884990

41. Bile Acid Coenzyme A: Amino Acid N-Acyltransferase (MAR00083), EC 2.3.1.65
   choloyl-CoA + glycine → CoA + glycocholate  (peroxisome)
   Genes: BAAT Closed in the default model.

42. Hydroxysteroid (17-Beta) Dehydrogenase 4 (MAR01458), EC 3.10.1.1
   3alpha,7alpha,12alpha-trihydroxy-5beta-cholest-24-enoyl-CoA + H+ + NADPH + O2 → 3alpha,7alpha,12alpha-trihydroxy-5beta-24-oxocholestanoyl-CoA + H2O + NADP+  (peroxisome)
   Genes: HSD17B4

43. MAR01639, EC 1.3.3.6, 1.17.99.-
   25(S)THCA-CoA + O2 → 3alpha,7alpha,12alpha-trihydroxy-5beta-cholest-24-enoyl-CoA + H2O2  (peroxisome)
   Genes: ACOX3 or ACOX1
   Evidence: PMID 11356170, 8943006

44. MAR01635, EC 5.1.99.4
   25(R)THCA-CoA → 25(S)THCA-CoA  (mitochondria)
   Genes: AMACR
   Evidence: PMID 11864182, 11060344, 10709654, 11060344, 11060344

45. MAR01637, EC 1.3.3.6, 1.17.99.-
   25(S)THCA-CoA + O2 → 3alpha,7alpha,12alpha-trihydroxy-5beta-cholest-24-enoyl-CoA + H2O2  (mitochondria)
   Genes: ACOX3 or ACOX1
   Evidence: PMID 10709654

46. MAR01653, EC 2.3.1.176, 2.3.1.16
   3alpha,7alpha,12alpha-trihydroxy-5beta-24-oxocholestanoyl-CoA + CoA → choloyl-CoA + propanoyl-CoA  (mitochondria)
   Genes: ACAA1 or SCP2 or MYO5B
   Evidence: PMID 1121274, 11356164, 6378901

47. MAR01662, EC 3.1.2.27
   choloyl-CoA + H2O → cholate + CoA + H+  (mitochondria)
   Genes: ACOT8
   Evidence: PMID 11454857, 10944470, 10817395, 11673457

48. MAR03799, EC 3.1.2.2
   H2O + propanoyl-CoA → CoA + H+ + propanoate  (mitochondria)
   Genes: ACOT7 or ACOT2 or BAAT or ACOT4 or ACOT1 or ACOT6
   Evidence: PMID 11013297, 11013297 Closed in the default model.

49. MAR01659
   ATP [cytosol] + choloyl-CoA [cytosol] + H2O [cytosol] → ADP [cytosol] + choloyl-CoA [peroxisome] + H+ [cytosol] + Pi [cytosol]
   Genes: IDH3G or PDZD4 or ABCD1 or SLC6A8 or PNCK or DUSP9 or SSR4 or SRPK3 or BCAP31 or PLXNB3 or L1CAM
   Evidence: PMID 18619829 Closed in the default model.

50. MAR01660, EC 3.1.2.27
   choloyl-CoA + H2O → cholate + CoA + H+  (cytosol)
   Genes: ACOT8
   Evidence: PMID 10884298

51. MAR01830, EC 1.14.13.17
   cholate + H2O + NADP+ → 3alpha,12alpha-dihydroxy-5beta-cholanate + H+ + NADPH + O2  (cytosol)
   Genes: CYP7A1
   Evidence: PMID 12393855, 11344576

52. MAR01832, EC 6.2.1.7
   3alpha,12alpha-dihydroxy-5beta-cholanate + ATP + CoA ⇌ AMP + deoxycholoyl-CoA + PPi  (cytosol)
   Genes: SLC27A5 or SLC27A2
   Evidence: PMID 6639941

53. MAR01835, EC 2.3.1.65
   CoA + H+ + taurodeoxycholate ⇌ deoxycholoyl-CoA + taurine  (cytosol)
   Genes: BAAT
   Evidence: PMID 11980911, 11980911, 10884298

54. MAR10069
   deoxycholoyl-CoA + glycine → CoA + glycodeoxycholate  (cytosol)

55. MAR01834, EC 3.5.1.24
   3alpha,12alpha-dihydroxy-5beta-cholanate + glycine + H+ ⇌ glycodeoxycholate + H2O  (cytosol)

56. Glycodeoxycholic acid sulfotransferase (MAR12242), EC 2.8.2.14
   glycodeoxycholate + PAPS → H+ + PAP + Glycodeoxycholic acid 3-sulfate  (cytosol)
   Genes: SULT2A1
   Evidence: PMID 16949895, 19131563, 25210150 Closed in the default model.

57. MAR01843, EC 2.8.2.14
   PAPS + taurolithocholate ⇌ H+ + PAP + sulfotaurolithocholate  (cytosol)
   Genes: SULT2A1

58. MAR01668, EC 2.3.1.65
   choloyl-CoA + taurine → CoA + taurocholate  (cytosol)
   Genes: BAAT
   Evidence: PMID 10884298, 12239217, 12543708, 15026425, 3741411, 6884990 Closed in the default model.

59. Taurocholic acid sulfotransferase (MAR12286), EC 2.8.2.14
   PAPS + taurocholate → H+ + PAP + Taurocholic acid 3-sulfate  (cytosol)
   Genes: SULT2A1
   Evidence: PMID 16949895, 19131563, 25210150 Closed in the default model.

60. MAR01723, EC 2.3.1.65
   chenodeoxycholoyl-CoA + taurine → CoA + taurochenodeoxycholate  (cytosol)
   Genes: BAAT
   Evidence: PMID 12810727, 6884990 Closed in the default model.

61. Taurochenodeoxycholic acid 6alpha-hydroxylase (MAR12289), EC 1.14.13.97
   NADPH + O2 + taurochenodeoxycholate → H2O + NADP+ + Taurohyocholic acid; N-(3alpha,6alpha,7alpha-Trihydroxy-5beta-cholan-24-oyl)taurine  (cytosol)
   Genes: CYP3A4
   Evidence: PMID 10216279, 17263554 Closed in the default model.

62. Taurochenodeoxycholic acid sulfotransferase (MAR12290), EC 2.8.2.14
   PAPS + taurochenodeoxycholate → H+ + PAP + Taurochenodeoxycholic acid 3-sulfate  (cytosol)
   Genes: SULT2A1
   Evidence: PMID 16949895, 19131563, 25210150 Closed in the default model.

63. MAR01841, EC 6.2.1.-, 2.3.1.65
   AMP + H+ + PPi + taurolithocholate ⇌ ATP + lithocholate + taurine  (cytosol)
   Genes: BAAT
   Evidence: PMID 11980911, 11980911

64. MAR01838, EC 1.14.13.97
   2 H+ + lithocholate + NADPH + O2 → H2O + hyodeoxycholate + NADP+  (cytosol)
   Genes: CYP3A4 Closed in the default model.

65. UDP-Glucuronosyltransferase (UGT) cytosolic (hyodeoxycholic acid) (MAR12254), EC 2.4.1.17
   hyodeoxycholate + UDP-glucuronate → H+ + UDP + Hyodeoxycholic acid-24glucuronide, HDCA-24G  (cytosol)
   Genes: UGT2A3 or UGT2A1 or UGT1A3
   Evidence: PMID 10529008, 8244999, 21995321, 23756265 Closed in the default model.

66. UDP-Glucuronosyltransferase (UGT) cytosolic (hyodeoxycholic acid) (MAR12258), EC 2.4.1.17
   hyodeoxycholate + UDP-glucuronate → H+ + UDP + Hyodeoxycholic acid-6glucuronide, HDCA-6G  (cytosol)
   Genes: UGT2A3 or UGT2B4 or UGT2B7 or UGT2A1
   Evidence: PMID 10529008, 8244999, 23756265 Closed in the default model.

67. MAR10121, EC 6.2.1.7
   ATP + CoA + hyodeoxycholate → AMP + H+ + PPi + hyodeoxycholoyl-CoA  (cytosol) Closed in the default model.

68. MAR10122
   H2O + hyodeoxycholoyl-CoA → CoA + hyodeoxycholate  (cytosol) Closed in the default model.

69. MAR10123
   taurine + hyodeoxycholoyl-CoA → CoA + H+ + tauro-hyodeoxycholic acid  (cytosol) Closed in the default model.

70. MAR10124
   glycine + hyodeoxycholoyl-CoA → CoA + H+ + glycohyodeoxycholic acid  (cytosol) Closed in the default model.

71. MAR01839, EC 1.14.13.95
   H+ + lithocholate + NADPH + O2 → 3alpha,12alpha-dihydroxy-5beta-cholanate + H2O + NADP+  (cytosol)
   Genes: CYP8B1
   Evidence: PMID 11980911 Closed in the default model.

72. 3-dehydro-deoxycholic acid formation (MAR12154), EC 1.14.13.97
   3alpha,12alpha-dihydroxy-5beta-cholanate + H+ + NADPH + O2 → 2 H2O + NADP+ + 3-dehydro-Deoxycholate  (cytosol)
   Genes: CYP3A4
   Evidence: PMID 15708356, 17263554 Closed in the default model.

73. UDP-Glucuronosyltransferase (UGT) cytosolic (deoxycholic acid) (MAR12187), EC 2.4.1.17
   3alpha,12alpha-dihydroxy-5beta-cholanate + UDP-glucuronate → UDP + Deoxycholic acid-24glucuronide, CDA-24G  (cytosol)
   Genes: UGT2B7 or UGT2A1
   Evidence: PMID 23756265, 21995321 Closed in the default model.

74. UDP-Glucuronosyltransferase (UGT) cytosolic (deoxycholic acid) (MAR12191), EC 2.4.1.17
   3alpha,12alpha-dihydroxy-5beta-cholanate + UDP-glucuronate → UDP + Deoxycholic acid-3glucuronide, CDA-3G  (cytosol)
   Genes: UGT2B7 or UGT2A1
   Evidence: PMID 23756265, 21995321 Closed in the default model.

75. Deoxycholic acid sulfotransferase (MAR12197), EC 2.8.2.14
   3alpha,12alpha-dihydroxy-5beta-cholanate + PAPS → H+ + PAP + Deoxycholic acid 3-sulfate  (cytosol)
   Genes: SULT2A1
   Evidence: PMID 16949895, 19131563, 25210150 Closed in the default model.

76. MAR01844, EC 6.2.1.-, 2.3.1.65
   AMP + glycolithocholate + H+ + PPi ⇌ ATP + glycine + lithocholate  (cytosol)
   Genes: BAAT
   Evidence: PMID 11980911, 11980911

77. MAR01670, EC 2.3.1.65
   choloyl-CoA + glycine → CoA + glycocholate  (cytosol)
   Genes: BAAT
   Evidence: PMID 10884298, 12239217, 12543708, 15026425, 3741411, 6884990

78. Glycocholic acid sulfotransferase (MAR12236), EC 2.8.2.14
   glycocholate + PAPS → H+ + PAP + Glycocholic acid 3-sulfate  (cytosol)
   Genes: SULT2A1
   Evidence: PMID 16949895, 19131563, 25210150 Closed in the default model.

79. MAR01722, EC 2.3.1.65
   chenodeoxycholoyl-CoA + glycine → CoA + glycochenodeoxycholate  (cytosol)
   Genes: BAAT
   Evidence: PMID 12810727, 6884990 Closed in the default model.

80. Glycochenodeoxycholic acid sulfotransferase (MAR12239), EC 2.8.2.14
   glycochenodeoxycholate + PAPS → H+ + PAP + Glycochenodeoxycholic acid 3-sulfate  (cytosol)
   Genes: SULT2A1
   Evidence: PMID 16949895, 19131563, 25210150 Closed in the default model.

81. Formation of Glycoursodeoxycholate (MAR10446)
   glycine + Ursodeoxycholyl Coenzyme A → CoA + glycoursodeoxycholate  (cytosol)
   Genes: BAAT
   Evidence: PMID 11344576, 6631218

82. Transport of Bile Acid, Glycoursodeoxycholate, Active Transport (MAR10452)
   ATP [cytosol] + glycoursodeoxycholate [cytosol] + H2O [cytosol] → ADP [cytosol] + glycoursodeoxycholate [extracellular] + H+ [cytosol] + Pi [cytosol]
   Genes: ABCB11 or ABCC3 or ABCC11
   Evidence: PMID 19498215 Closed in the default model.

83. Glycoursodeoxycholic acid sulfotransferase (MAR12245), EC 2.8.2.14
   glycoursodeoxycholate + PAPS → H+ + PAP + Glycoursodeoxycholic acid 3-sulfate  (cytosol)
   Genes: SULT2A1
   Evidence: PMID 16949895, 19131563, 25210150 Closed in the default model.

84. MAR10108
   glycine + hyocholoyl-CoA → CoA + H+ + glycohyocholic acid  (cytosol)
   Evidence: PMID 12810727, 6884990 Closed in the default model.

85. MAR10114
   glycine + dehydrocholoyl-CoA → CoA + H+ + glycodehydrocholic acid  (cytosol)
   Evidence: PMID 12810727, 6884990 Closed in the default model.

86. MAR10131
   glycine + ursodeoxycholoyl-CoA → CoA + glycoursodeoxycholate  (cytosol) Closed in the default model.

87. 3-dehydro-lithocholic acid formation (MAR12158), EC 1.14.13.97
   H+ + lithocholate + NADPH + O2 → 2 H2O + NADP+ + 3-dehydro-Lithocholate  (cytosol)
   Genes: CYP3A4
   Evidence: PMID 15708356, 17263554 Closed in the default model.

88. UDP-Glucuronosyltransferase (UGT) cytosolic (lithocholic acid) (MAR12272), EC 2.4.1.17
   lithocholate + UDP-glucuronate → UDP + Lithocholic acid-24glucuronide, CDCA-24G  (cytosol)
   Genes: UGT2A3 or UGT2B7 or UGT2A1 or UGT1A3
   Evidence: PMID 17058234, 23756265, 25210150 Closed in the default model.

89. UDP-Glucuronosyltransferase (UGT) cytosolic (lithocholic acid) (MAR12276), EC 2.4.1.17
   lithocholate + UDP-glucuronate → UDP + Lithocholic acid-3glucuronide, CDCA-3G  (cytosol)
   Genes: UGT2A3 or UGT2B7 or UGT2A1
   Evidence: PMID 17058234, 23756265, 25210150, 16749861, 10529008, 21995321 Closed in the default model.

90. Lithocholic acid sulfotransferase (MAR12282), EC 2.8.2.14
   lithocholate + PAPS → H+ + PAP + Lithocholic acid 3-sulfate  (cytosol)
   Genes: SULT2A1
   Evidence: PMID 16949895, 19131563, 25210150 Closed in the default model.

91. Formation of Tauroursodeoxycholate (MAR10445)
   taurine + Ursodeoxycholyl Coenzyme A → CoA + tauroursodeoxycholate  (cytosol)
   Genes: BAAT
   Evidence: PMID 11344576, 6631218

92. Transport of Bile Acid, Tauroursodeoxycholate, Active Transport (MAR10451)
   ATP [cytosol] + H2O [cytosol] + tauroursodeoxycholate [cytosol] → ADP [cytosol] + H+ [cytosol] + Pi [cytosol] + tauroursodeoxycholate [extracellular]
   Genes: ABCB11 or ABCC3 or ABCC11
   Evidence: PMID 19498215 Closed in the default model.

93. Tauroursodeoxycholic acid sulfotransferase (MAR12299), EC 2.8.2.14
   PAPS + tauroursodeoxycholate → H+ + PAP + Tauroursodeoxycholic acid 3-sulfate  (cytosol)
   Genes: SULT2A1
   Evidence: PMID 16949895, 19131563, 25210150 Closed in the default model.

94. MAR10099
   taurine + omega-muricholoyl-CoA → CoA + H+ + tauro-omega-muricholic acid  (cytosol)
   Evidence: PMID 12810727, 6884990 Closed in the default model.

95. MAR10107
   taurine + hyocholoyl-CoA → CoA + H+ + taurohyocholic acid  (cytosol)
   Evidence: PMID 12810727, 6884990 Closed in the default model.

96. MAR10113
   taurine + dehydrocholoyl-CoA → CoA + H+ + taurodehydrocholic acid  (cytosol)
   Evidence: PMID 12810727, 6884990 Closed in the default model.

97. MAR10130
   taurine + ursodeoxycholoyl-CoA → CoA + tauroursodeoxycholate  (cytosol) Closed in the default model.

98. 3-dehydrocholic acid formation (MAR12145), EC 1.14.13.97
   cholate + H+ + NADPH + O2 → 2 H2O + NADP+ + 3-Dehydrocholic acid; 3oxo-7alpha,12alpha-Dihydroxy-5beta-cholan-24-oic acid  (cytosol)
   Genes: CYP3A4
   Evidence: PMID 15708356, 17263554 Closed in the default model.

99. UDP-Glucuronosyltransferase (UGT) cytosolic (cholic acid) (MAR12167), EC 2.4.1.17
   cholate + UDP-glucuronate → UDP + Cholic acid-24glucuronide, CA-24G  (cytosol)
   Genes: UGT2A1
   Evidence: PMID 10529008, 8244999, 21995321, 23756265 Closed in the default model.

100. Cholic acid sulfotransferase (MAR12173), EC 2.8.2.14
   cholate + PAPS → H+ + PAP + Cholic acid 3-sulfate  (cytosol)
   Genes: SULT2A1
   Evidence: PMID 16949895, 19131563, 25210150 Closed in the default model.

101. MAR01673, EC 1.3.1.3, 1.3.99.6
   7alpha-hydroxycholest-4-en-3-one + H+ + NADPH → 7alpha-hydroxy-5beta-cholestan-3-one + NADP+  (cytosol)
   Genes: AKR1D1
   Evidence: PMID 7508385 Closed in the default model.

102. MAR01676, EC 1.1.1.213, 1.1.1.50
   7alpha-hydroxy-5beta-cholestan-3-one + H+ + NADPH → 5beta-cholestane-3alpha,7alpha-diol + NADP+  (cytosol)
   Genes: AKR1C2 or AKR1C1 or AKR1C3 or AKR1C4
   Evidence: PMID 1554355, 1591235, 3459552 Closed in the default model.

103. MAR01681, EC 1.14.13.15
   5beta-cholestane-3alpha,7alpha-diol + H+ + NADPH + O2 → 5beta-cholestane-3alpha,7alpha,26-triol + H2O + NADP+  (cytosol)
   Genes: CYP27A1
   Evidence: PMID 1708392, 2019602, 9660774 Closed in the default model.

104. MAR01684, EC 1.1.1.1
   3alpha,7alpha-dihydroxy-5beta-cholestan-26-al + H+ + NADH ⇌ 5beta-cholestane-3alpha,7alpha,26-triol + NAD+  (cytosol)
   Genes: ADHFE1 or ADH6 or ADH1A or ADH7 or ADH1B or ADH5 or ADH4 or ADH1C
   Evidence: PMID 5487878, 6338006, 6379302

105. RE1826C (MAR02935), EC 1.1.1.1
   5beta-cholestane-3alpha,7alpha-diol + H+ + NADPH + O2 → H2O + NADP+ + 5beta-cholestane-3alpha,7alpha,27-triol  (cytosol)
   Evidence: PMID 11454857 Closed in the default model.

106. RE1804C (MAR02883), EC 1.5.3.11
   NAD+ + 5beta-cholestane-3alpha,7alpha,27-triol → 3alpha,7alpha-dihydroxy-5beta-cholestan-26-al + H+ + NADH  (cytosol)
   Evidence: PMID 9660774 Closed in the default model.

107. MAR01692, EC 1.2.1.3
   3alpha,7alpha-dihydroxy-5beta-cholestan-26-al + H2O + NAD+ → 3alpha,7alpha-dihydroxy-5beta-cholestanate + 2 H+ + NADH  (cytosol)
   Genes: ALDH3A2 or ALDH2 or ALDH1B1 or ALDH9A1 or ALDH7A1
   Evidence: PMID 11182138, 8155713, 9538213 Closed in the default model.

108. MAR01697, EC 6.2.1.28, 6.2.1.7
   3alpha,7alpha-dihydroxy-5beta-cholestanate + ATP + CoA → 25(R)DHCA-CoA + AMP + PPi  (cytosol)
   Genes: SLC27A5 or SLC27A2
   Evidence: PMID 10479480, 10749848, 11980911

109. Propionyl Coenzyme A C2-Trimethyltridecanoyltransferase (MAR02941), EC 2.3.1.154
   25(R)DHCA-CoA + CoA + O2 → chenodeoxycholoyl-CoA + H2O + propanoyl-CoA  (cytosol)
   Evidence: PMID 10706581 Closed in the default model.

110. MAR01718, EC 3.1.2.2
   chenodeoxycholoyl-CoA + H2O → chenodiol + CoA + H+  (cytosol)
   Genes: ACOT7 or ACOT2 or BAAT or ACOT4 or ACOT1 or ACOT6
   Evidence: PMID 11673457, 11454857, 10944470, 10817395 Closed in the default model.

111. MAR01726, EC 6.2.1.7
   AMP + chenodeoxycholoyl-CoA + PPi ⇌ ATP + chenodiol + CoA  (cytosol)
   Genes: SLC27A5 or SLC27A2
   Evidence: PMID 10749848, 10884298, 15026425, 438652, 6173037

112. MAR01729, EC 2.8.2.14
   chenodiol + PAPS → H+ + PAP + sulfochenodeoxycholate  (cytosol)
   Genes: SULT2A1

113. MAR01730, EC 3.1.6.2
   H2O + sulfochenodeoxycholate → chenodiol + H+ + sulfate  (cytosol)
   Genes: STS
   Evidence: PMID 1606923, 10049998 Closed in the default model.

114. RE1807C (MAR02889), EC 5.3.3.8
   3alpha,7alpha-dihydroxy-5beta-cholestan-26-al + H2O + NADP+ ⇌ 3alpha,7alpha-dihydroxy-5beta-cholestanate + 2 H+ + NADPH  (cytosol)
   Evidence: PMID 9660774

115. MAR01678, EC 1.1.1.50
   7alpha-hydroxy-5beta-cholestan-3-one + H+ + NADH → 5beta-cholestane-3alpha,7alpha-diol + NAD+  (cytosol)
   Genes: AKR1C4
   Evidence: PMID 1554355, 1591235, 3459552 Closed in the default model.